A KEGG organism pathway
Organism: Mesoplasma florum W37 (Prokaryotes > Bacteria > Mycoplasmatota > Mesoplasma) (part 2 of 2)
The steps and any description are KEGG's general ones. This genome's genes are matched to them by orthology.

[Further reactions]
* Xanthosine <=> Xanthine. Xanthosine + Orthophosphate <=> Xanthine + alpha-D-Ribose 1-phosphate (R02297, EC 2.4.2.1). Catalysed by purine-nucleoside phosphorylase: mflW37_7110.
* dGTP <=> dGMP. dGTP + H2O <=> dGMP + Diphosphate (R01855, EC 3.6.1.-). Catalysed by XTP/dITP diphosphohydrolase: mflW37_3970.
* Deoxyguanosine <=> Guanine. Deoxyguanosine + Orthophosphate <=> Guanine + 2-Deoxy-D-ribose 1-phosphate (R01969, EC 2.4.2.1). Catalysed by purine-nucleoside phosphorylase: mflW37_7110.
* Dihydrofolate <=> Folate. Dihydrofolate + NAD+ <=> Folate + NADH + H+ (R02235, EC 1.5.1.3). Catalysed by dihydrofolate reductase: mflW37_4050.
* Folate <=> Tetrahydrofolate. Tetrahydrofolate + 2 NAD+ <=> Folate + 2 NADH + 2 H+ (R00937, EC 1.5.1.3). Catalysed by dihydrofolate reductase: mflW37_4050.
* Folinic acid <=> 5,10-Methenyltetrahydrofolate. ATP + Folinic acid + H+ <=> ADP + Orthophosphate + 5,10-Methenyltetrahydrofolate (R02301, EC 6.3.3.2). Catalysed by 5-formyltetrahydrofolate cyclo-ligase: mflW37_2580.
* Tetrahydrofolate <=> 10-Formyltetrahydrofolate. L-Methionyl-tRNA + 10-Formyltetrahydrofolate <=> Tetrahydrofolate + N-Formylmethionyl-tRNA (R03940, EC 2.1.2.9). Catalysed by methionyl-tRNA formyltransferase: mflW37_4330.
* Folate <=> Tetrahydrofolate. Tetrahydrofolate + 2 NADP+ <=> Folate + 2 NADPH + 2 H+ (R00940, EC 1.5.1.3). Catalysed by dihydrofolate reductase: mflW37_4050.
* Dihydrofolate <=> Folate. Dihydrofolate + NADP+ <=> Folate + NADPH + H+ (R02236, EC 1.5.1.3). Catalysed by dihydrofolate reductase: mflW37_4050.
* Thiosulfate <=> Sulfite. Thiosulfate + Cyanide ion <=> Sulfite + Thiocyanate (R01931, EC 2.8.1.1). Catalysed by thiosulfate sulfurtransferase: mflW37_1110.
* Adenosine <=> Adenine. Adenosine + Orthophosphate <=> Adenine + alpha-D-Ribose 1-phosphate (R01561, EC 2.4.2.1). Catalysed by purine-nucleoside phosphorylase: mflW37_7110.
* AMP <=> Adenine. AMP + Diphosphate <=> Adenine + 5-Phospho-alpha-D-ribose 1-diphosphate (R00190, EC 2.4.2.7). Catalysed by adenine phosphoribosyltransferase: mflW37_2840.
* dATP <=> dADP. dATP + Pyruvate <=> dADP + Phosphoenolpyruvate (R01138, EC 2.7.1.40). Catalysed by pyruvate kinase: mflW37_1800.
* dADP <=> dAMP. ATP + dAMP <=> ADP + dADP (R01547, EC 2.7.4.3). Catalysed by adenylate kinase: mflW37_1490.
* Deoxyadenosine <=> Adenine. Deoxyadenosine + Orthophosphate <=> Adenine + 2-Deoxy-D-ribose 1-phosphate (R02557, EC 2.4.2.1). Catalysed by purine-nucleoside phosphorylase: mflW37_7110.
* dAMP <=> Deoxyadenosine. ATP + Deoxyadenosine <=> ADP + dAMP (R02089, EC 2.7.1.76). Catalysed by deoxyadenosine/deoxycytidine kinase: mflW37_5950.
* 1-(5'-Phosphoribosyl)-5-amino-4-imidazolecarboxamide <=> 5-Amino-4-imidazolecarboxyamide. 1-(5'-Phosphoribosyl)-5-amino-4-imidazolecarboxamide + Diphosphate <=> 5-Amino-4-imidazolecarboxyamide + 5-Phospho-alpha-D-ribose 1-diphosphate (R04378, EC 2.4.2.7). Catalysed by adenine phosphoribosyltransferase: mflW37_2840.
* Hypoxanthine <=> Adenine. Adenine + H2O <=> Hypoxanthine + Ammonia (R01244, EC 3.5.4.2). Catalysed by adenine deaminase: mflW37_2210.
* Hypoxanthine <=> Deoxyinosine. Deoxyinosine + Orthophosphate <=> Hypoxanthine + 2-Deoxy-D-ribose 1-phosphate (R02748, EC 2.4.2.1). Catalysed by purine-nucleoside phosphorylase: mflW37_7110.
* IMP <=> Hypoxanthine. IMP + Diphosphate <=> Hypoxanthine + 5-Phospho-alpha-D-ribose 1-diphosphate (R01132, EC 2.4.2.8). Catalysed by hypoxanthine phosphoribosyltransferase: mflW37_4900.
* IMP <=> GMP. IMP + Ammonia + NADP+ <=> GMP + NADPH + H+ (R01134, EC 1.7.1.7). Catalysed by GMP reductase: mflW37_1750.
* D-Fructose <=> D-Fructose 6-phosphate. ATP + D-Fructose <=> ADP + D-Fructose 6-phosphate (R00760, EC 2.7.1.4). Catalysed by fructokinase: mflW37_5420.
* D-Fructose 1-phosphate <=> Glycerone phosphate. D-Fructose 1-phosphate <=> Glycerone phosphate + D-Glyceraldehyde (R02568, EC 4.1.2.13). Catalysed by fructose-bisphosphate aldolase, class II: mflW37_6810.
* D-Fructose 1-phosphate <=> D-Fructose 1,6-bisphosphate. ATP + D-Fructose 1-phosphate <=> ADP + D-Fructose 1,6-bisphosphate (R13203, EC 2.7.1.56). Catalysed by 1-phosphofructokinase: mflW37_1860.
* D-Fructose <=> D-Fructose 1-phosphate. Protein N(pi)-phospho-L-histidine + D-Fructose <=> Protein histidine + D-Fructose 1-phosphate (R03232, EC 2.7.1.202). Catalysed by fructose PTS system EIIBC or EIIC component: mflW37_1870.
* beta-D-Glucose <=> beta-D-Glucose 6-phosphate. ATP + beta-D-Glucose <=> ADP + beta-D-Glucose 6-phosphate (R01600, EC 2.7.1.2). Catalysed by glucokinase: mflW37_5270.
* alpha-D-Glucose 6-phosphate <=> alpha-D-Glucose. Protein N(pi)-phospho-L-histidine + D-Glucose <=> Protein histidine + alpha-D-Glucose 6-phosphate (R02738, EC 2.7.1.199). Catalysed by sugar PTS system EIIA component: mflW37_1930; glucose PTS system EIICB or EIICBA component: mflW37_2200; maltose/glucose PTS system EIICB component: mflW37_4980; glucose PTS system EIICBA or EIICB component: mflW37_3110.
* Cytidine <=> Uridine. Cytidine + H2O <=> Uridine + Ammonia (R01878, EC 3.5.4.5). Catalysed by cytidine deaminase: mflW37_1480, mflW37_4930.
* Cytidine <=> Cytosine. Cytidine + Orthophosphate <=> Cytosine + alpha-D-Ribose 1-phosphate (R02296, EC 2.4.2.2). Catalysed by pyrimidine-nucleoside phosphorylase: mflW37_1240.
* CMP <=> Cytidine. ATP + Cytidine <=> ADP + CMP (R00513, EC 2.7.1.48). Catalysed by uridine kinase: mflW37_3270.
* CMP <=> Cytidine. UTP + Cytidine <=> UDP + CMP (R00516). Catalysed by uridine kinase: mflW37_3270.
* CMP <=> Cytidine. GTP + Cytidine <=> GDP + CMP (R00517, EC 2.7.1.48). Catalysed by uridine kinase: mflW37_3270.
* CMP <=> Cytidine. dATP + Cytidine <=> dADP + CMP (R01548). Catalysed by uridine kinase: mflW37_3270.
* CMP <=> Cytidine. dGTP + Cytidine <=> dGDP + CMP (R02091). Catalysed by uridine kinase: mflW37_3270.
* CMP <=> Cytidine. dCTP + Cytidine <=> dCDP + CMP (R02371). Catalysed by uridine kinase: mflW37_3270.
* CMP <=> Cytidine. dUTP + Cytidine <=> dUDP + CMP (R02372). Catalysed by uridine kinase: mflW37_3270.
* CDP <=> CMP. ATP + CMP <=> ADP + CDP (R00512, EC 2.7.4.25). Catalysed by CMP/dCMP kinase: mflW37_2040.
* dUDP <=> dUMP. ATP + dUMP <=> ADP + dUDP (R02098, EC 2.7.4.9). Catalysed by dTMP kinase: mflW37_7260.
* dUMP <=> dCMP. dCMP + H2O <=> dUMP + Ammonia (R01663, EC 3.5.4.12). Catalysed by dCMP deaminase: dCMP deaminase (mflW37_4070).
* L-Serine <=> 5,10-Methylenetetrahydromethanopterin. L-Serine + 5,6,7,8-Tetrahydromethanopterin <=> 5,10-Methylenetetrahydromethanopterin + Glycine + H2O (R09099, EC 2.1.2.1). Catalysed by glycine hydroxymethyltransferase: mflW37_1130.
* Chitin <=> N-Acetyl-D-glucosamine. Chitin + H2O <=> N-Acetyl-D-glucosamine + Chitin (R01206, EC 3.2.1.14). Catalysed by chitinase: mflW37_3650.
* Chitin <=> Chitobiose. Chitin + H2O <=> Chitobiose + Chitin (R02334, EC 3.2.1.14). Catalysed by chitinase: mflW37_3650.
* Hydroxyproline <=> L-1-Pyrroline-3-hydroxy-5-carboxylate. Hydroxyproline + NAD+ <=> L-1-Pyrroline-3-hydroxy-5-carboxylate + NADH + H+ (R03291, EC 1.5.1.2). Catalysed by pyrroline-5-carboxylate reductase: mflW37_0480.
* Hydroxyproline <=> L-1-Pyrroline-3-hydroxy-5-carboxylate. Hydroxyproline + NADP+ <=> L-1-Pyrroline-3-hydroxy-5-carboxylate + NADPH + H+ (R03293, EC 1.5.1.2). Catalysed by pyrroline-5-carboxylate reductase: mflW37_0480.
* alpha-D-Ribose 1-phosphate <=> D-Ribose 5-phosphate (R01057, EC 5.4.2.2). Catalysed by phosphoglucomutase: mflW37_1250.
* UMP <=> Uracil. UMP + Diphosphate <=> Uracil + 5-Phospho-alpha-D-ribose 1-diphosphate (R00966, EC 2.4.2.9). Catalysed by uracil phosphoribosyltransferase: mflW37_1140.
* UMP <=> Uridine. UTP + Uridine <=> UDP + UMP (R00967). Catalysed by uridine kinase: mflW37_3270.
* UMP <=> Uridine. GTP + Uridine <=> GDP + UMP (R00968, EC 2.7.1.48). Catalysed by uridine kinase: mflW37_3270.
* UMP <=> Uridine. ITP + Uridine <=> IDP + UMP (R00970). Catalysed by uridine kinase: mflW37_3270.
* UMP <=> Uridine. dGTP + Uridine <=> dGDP + UMP (R01880). Catalysed by uridine kinase: mflW37_3270.
* UMP <=> Uridine. dTTP + Uridine <=> dTDP + UMP (R02097). Catalysed by uridine kinase: mflW37_3270.
* UMP <=> Uridine. dCTP + Uridine <=> dCDP + UMP (R02327). Catalysed by uridine kinase: mflW37_3270.
* UMP <=> Uridine. dUTP + Uridine <=> dUDP + UMP (R02332). Catalysed by uridine kinase: mflW37_3270.
* Thiamin diphosphate <=> Thiamin monophosphate. Thiamin diphosphate + H2O <=> Thiamin monophosphate + Orthophosphate (R00615, EC 3.6.1.-). Catalysed by ribosome biogenesis GTPase / thiamine phosphate phosphatase: mflW37_2280.
* Thiamin diphosphate <=> Thiamin triphosphate. Thiamin diphosphate + ADP <=> Thiamin triphosphate + AMP (R11319, EC 2.7.4.3). Catalysed by adenylate kinase: mflW37_1490.
* Sucrose <=> D-Glucose + D-Fructose. Sucrose + H2O <=> D-Fructose + D-Glucose (R00801, EC 3.2.1.26). Catalysed by beta-fructofuranosidase: mflW37_5430, mflW37_5550.
* alpha,alpha'-Trehalose 6-phosphate <=> D-Glucose. H2O + alpha,alpha'-Trehalose 6-phosphate <=> D-Glucose + D-Glucose 6-phosphate (R00837, EC 3.2.1.93). Catalysed by trehalose-6-phosphate hydrolase: mflW37_5280.
* Nicotinate D-ribonucleotide <=> Nicotinate. Nicotinate D-ribonucleotide + Diphosphate + ADP + Orthophosphate <=> Nicotinate + 5-Phospho-alpha-D-ribose 1-diphosphate + ATP + H2O + H+ (R01724, EC 6.3.4.21). Catalysed by nicotinate phosphoribosyltransferase: mflW37_6350.
* Nicotinate <=> Nicotinamide. Nicotinamide + H2O <=> Nicotinate + Ammonia (R01268, EC 3.5.1.19). Catalysed by nicotinamidase/pyrazinamidase: mflW37_3590.
* Nicotinate D-ribonucleoside <=> Nicotinate. Nicotinate D-ribonucleoside + Orthophosphate <=> Nicotinate + alpha-D-Ribose 1-phosphate + H+ (R02295, EC 2.4.2.1). Catalysed by purine-nucleoside phosphorylase: mflW37_7110.
* NAD+ <=> NADP+. ATP + NAD+ <=> ADP + NADP+ (R00104, EC 2.7.1.23). Catalysed by NAD+ kinase: mflW37_1990.
* dGDP <=> dGTP. dGTP + Pyruvate <=> dGDP + Phosphoenolpyruvate (R01858, EC 2.7.1.40). Catalysed by pyruvate kinase: mflW37_1800.
* dGDP <=> dGMP. ATP + dGMP <=> ADP + dGDP (R02090, EC 2.7.4.8). Catalysed by guanylate kinase: mflW37_2010.
* dCDP <=> dCMP. ATP + dCMP <=> ADP + dCDP (R01665, EC 2.7.4.25). Catalysed by CMP/dCMP kinase: mflW37_2040.
* Thymine <=> Thymidine. Thymidine + Orthophosphate <=> Thymine + 2-Deoxy-D-ribose 1-phosphate (R01570, EC 2.4.2.2). Catalysed by pyrimidine-nucleoside phosphorylase: mflW37_1240.
* Thymidine <=> dTMP. ATP + Thymidine <=> ADP + dTMP (R01567, EC 2.7.1.21). Catalysed by thymidine kinase: mflW37_6770.
* Tetrahydrobiopterin <=> 7,8-Dihydrobiopterin. Tetrahydrobiopterin + NADP+ <=> 7,8-Dihydrobiopterin + NADPH + H+ (R11765, EC 1.5.1.3). Catalysed by dihydrofolate reductase: mflW37_4050.
* Propanoate <=> Propanoyl phosphate. ATP + Propanoate <=> ADP + Propanoyl phosphate (R01353, EC 2.7.2.1). Catalysed by acetate kinase: mflW37_0470.
* D-Tagatose 6-phosphate <=> D-Tagatose 1,6-bisphosphate. D-Tagatose 6-phosphate + ATP <=> D-Tagatose 1,6-bisphosphate + ADP (R03236, EC 2.7.1.11). Catalysed by 6-phosphofructokinase 1: mflW37_1790.
* D-Tagatose 6-phosphate <=> D-Tagatose 1,6-bisphosphate. CTP + D-Tagatose 6-phosphate <=> CDP + D-Tagatose 1,6-bisphosphate (R03237, EC 2.7.1.11). Catalysed by 6-phosphofructokinase 1: mflW37_1790.
* D-Tagatose 6-phosphate <=> D-Tagatose 1,6-bisphosphate. UTP + D-Tagatose 6-phosphate <=> UDP + D-Tagatose 1,6-bisphosphate (R03238, EC 2.7.1.11). Catalysed by 6-phosphofructokinase 1: mflW37_1790.
* D-Tagatose 6-phosphate <=> D-Tagatose 1,6-bisphosphate. ITP + D-Tagatose 6-phosphate <=> IDP + D-Tagatose 1,6-bisphosphate (R03239, EC 2.7.1.11). Catalysed by 6-phosphofructokinase 1: mflW37_1790.
* 3'-Phosphoadenylyl sulfate <=> Adenylyl sulfate. 3'-Phosphoadenylyl sulfate + H2O <=> Adenylyl sulfate + Orthophosphate (R00508, EC 3.1.3.7). Catalysed by bifunctional oligoribonuclease and PAP phosphatase NrnA: mflW37_5170, mflW37_6780.
* Raffinose <=> Melibiose. Raffinose + H2O <=> Melibiose + D-Fructose (R02410, EC 3.2.1.26). Catalysed by beta-fructofuranosidase: mflW37_5430, mflW37_5550.
* Stachyose <=> D-Gal alpha 1->6D-Gal alpha 1->6D-Glucose. Stachyose + H2O <=> D-Gal alpha 1->6D-Gal alpha 1->6D-Glucose + D-Fructose (R03635, EC 3.2.1.26). Catalysed by beta-fructofuranosidase: mflW37_5430, mflW37_5550.
* sn-Glycerol 3-phosphate <=> Glycerone phosphate. sn-Glycerol 3-phosphate + NAD+ <=> Glycerone phosphate + NADH + H+ (R00842, EC 1.1.1.94). Catalysed by glycerol-3-phosphate dehydrogenase (NAD(P)+): mflW37_2060.
* sn-Glycerol 3-phosphate <=> Glycerone phosphate. sn-Glycerol 3-phosphate + NADP+ <=> Glycerone phosphate + NADPH + H+ (R00844, EC 1.1.1.94). Catalysed by glycerol-3-phosphate dehydrogenase (NAD(P)+): mflW37_2060.
* sn-Glycerol 3-phosphate <=> 1-Acyl-sn-glycerol 3-phosphate. Acyl phosphate + sn-Glycerol 3-phosphate <=> 1-Acyl-sn-glycerol 3-phosphate + Orthophosphate (R12241, EC 2.3.1.275). Catalysed by acyl phosphate:glycerol-3-phosphate acyltransferase: mflW37_3560.
* N-Acetyl-D-glucosamine 6-phosphate <=> D-Glucosamine 6-phosphate. N-Acetyl-D-glucosamine 6-phosphate + H2O <=> D-Glucosamine 6-phosphate + Acetate (R02059, EC 3.5.1.25). Catalysed by N-acetylglucosamine-6-phosphate deacetylase: mflW37_7200.
* CDP-diacylglycerol <=> Phosphatidylglycerophosphate. CDP-diacylglycerol + sn-Glycerol 3-phosphate <=> CMP + Phosphatidylglycerophosphate (R01801, EC 2.7.8.5). Catalysed by CDP-diacylglycerol---glycerol-3-phosphate 3-phosphatidyltransferase: mflW37_7090.
* Cardiolipin <=> Phosphatidylglycerol. 2 Phosphatidylglycerol <=> Cardiolipin + Glycerol (R07390, EC 2.7.8.-). Catalysed by cardiolipin synthase A/B: mflW37_6690.
* D-Glucose 6-phosphate <=> D-Glucose. ATP + D-Glucose <=> ADP + D-Glucose 6-phosphate (R00299, EC 2.7.1.2). Catalysed by glucokinase: mflW37_5270.
* D-Glucose 6-phosphate <=> D-Fructose 6-phosphate (R00771, EC 5.3.1.9). Catalysed by glucose-6-phosphate isomerase: mflW37_2620.
* Cys-Gly <=> Glycine + L-Cysteine. Cys-Gly + H2O <=> L-Cysteine + Glycine (R00899, EC 3.4.11.1). Catalysed by leucyl aminopeptidase: mflW37_0740, mflW37_0750, mflW37_0760.
* R-S-Cysteinylglycine <=> S-Substituted L-cysteine. R-S-Cysteinylglycine + H2O <=> S-Substituted L-cysteine + Glycine (R04951, EC 3.4.11.1). Catalysed by leucyl aminopeptidase: mflW37_0740, mflW37_0750, mflW37_0760.
* ITP <=> IMP. ITP + H2O <=> IMP + Diphosphate (R00720, EC 3.6.1.66). Catalysed by XTP/dITP diphosphohydrolase: mflW37_3970.
* Deoxycytidine <=> dCMP. ATP + Deoxycytidine <=> ADP + dCMP (R01666, EC 2.7.1.74). Catalysed by deoxyadenosine/deoxycytidine kinase: mflW37_5950.
* (R)-S-Lactoylglutathione <=> (R)-Lactate. (R)-S-Lactoylglutathione + H2O <=> Glutathione + (R)-Lactate (R01736, EC 3.1.2.6). Catalysed by hydroxyacylglutathione hydrolase: mflW37_7020.
* Nicotinamide-beta-riboside <=> Nicotinamide. Nicotinamide-beta-riboside + Orthophosphate <=> Nicotinamide + alpha-D-Ribose 1-phosphate (R02294, EC 2.4.2.1). Catalysed by purine-nucleoside phosphorylase: mflW37_7110.
* Nicotinamide D-ribonucleotide <=> NAD+. ATP + Nicotinamide D-ribonucleotide <=> Diphosphate + NAD+ (R00137, EC 2.7.7.18). Catalysed by nicotinate-nucleotide adenylyltransferase: mflW37_3950.
* Deoxycytidine <=> Deoxyuridine. Deoxycytidine + H2O <=> Deoxyuridine + Ammonia (R02485, EC 3.5.4.5). Catalysed by cytidine deaminase: mflW37_1480, mflW37_4930.
* Deoxyuridine <=> dUMP. ATP + Deoxyuridine <=> ADP + dUMP (R02099, EC 2.7.1.21). Catalysed by thymidine kinase: mflW37_6770.
* Deoxyuridine <=> Uracil. Deoxyuridine + Orthophosphate <=> Uracil + 2-Deoxy-D-ribose 1-phosphate (R02484, EC 2.4.2.2, 2.4.2.1). Catalysed by pyrimidine-nucleoside phosphorylase: mflW37_1240; purine-nucleoside phosphorylase: mflW37_7110.
* beta-D-Fructose 6-phosphate <=> alpha-D-Glucose 6-phosphate. alpha-D-Glucose 6-phosphate <=> beta-D-Fructose 6-phosphate (R02740, EC 5.3.1.9). Catalysed by glucose-6-phosphate isomerase: mflW37_2620.
* 2-Deoxy-D-ribose 5-phosphate <=> D-Glyceraldehyde 3-phosphate. 2-Deoxy-D-ribose 5-phosphate <=> D-Glyceraldehyde 3-phosphate + Acetaldehyde (R01066, EC 4.1.2.4). Catalysed by deoxyribose-phosphate aldolase: mflW37_1260.
* XTP <=> Xanthosine 5'-phosphate. XTP + H2O <=> Xanthosine 5'-phosphate + Diphosphate (R02720, EC 3.6.1.66). Catalysed by XTP/dITP diphosphohydrolase: mflW37_3970.
* 3-Mercaptolactate <=> Mercaptopyruvate. 3-Mercaptolactate + NAD+ <=> Mercaptopyruvate + NADH + H+ (R03104, EC 1.1.1.27). Catalysed by L-lactate dehydrogenase: mflW37_6420.
* 2',3'-Cyclic AMP <=> 3'-AMP. 2',3'-Cyclic AMP + H2O <=> 3'-AMP (R03537, EC 3.1.4.16). Catalysed by 2',3'-cyclic-nucleotide 2'-phosphodiesterase: mflW37_2450.
* 2',3'-Cyclic UMP <=> 3'-UMP. 2',3'-Cyclic UMP + H2O <=> 3'-UMP (R03538, EC 3.1.4.16). Catalysed by 2',3'-cyclic-nucleotide 2'-phosphodiesterase: mflW37_2450.
* D-Allose 6-phosphate <=> D-Allulose 6-phosphate (R09030, EC 5.3.1.6). Catalysed by ribose 5-phosphate isomerase B: mflW37_1120, mflW37_3130.
* L-Selenocysteine <=> L-Alanine + Hydrogen selenide. L-Selenocysteine + Reduced acceptor <=> Hydrogen selenide + L-Alanine + Acceptor (R03599, EC 4.4.1.16). Catalysed by cysteine desulfurase / selenocysteine lyase: mflW37_2560.
* Glutaminyl-tRNA <=> L-Glutamyl-tRNA(Gln). Glutaminyl-tRNA + L-Glutamate + Orthophosphate + ADP <=> L-Glutamyl-tRNA(Gln) + L-Glutamine + ATP + H2O (R03905, EC 6.3.5.7). Catalysed by aspartyl-tRNA(Asn)/glutamyl-tRNA(Gln) amidotransferase subunit A: mflW37_1670; aspartyl-tRNA(Asn)/glutamyl-tRNA(Gln) amidotransferase subunit B: mflW37_1680; aspartyl-tRNA(Asn)/glutamyl-tRNA(Gln) amidotransferase subunit C: mflW37_1660.
* L-Glutamyl-tRNA(Gln) <=> L-Glutamate. ATP + L-Glutamate + tRNA(Gln) <=> AMP + Diphosphate + L-Glutamyl-tRNA(Gln) (R03651, EC 6.1.1.24). Catalysed by nondiscriminating glutamyl-tRNA synthetase: mflW37_6970.
* 2',3'-Cyclic CMP <=> 3'-CMP. 2',3'-Cyclic CMP + H2O <=> 3'-CMP (R03929, EC 3.1.4.16). Catalysed by 2',3'-cyclic-nucleotide 2'-phosphodiesterase: mflW37_2450.
* L-Selenomethionine <=> Selenomethionyl-tRNA(Met). ATP + L-Selenomethionine + tRNA(Met) <=> AMP + Diphosphate + Selenomethionyl-tRNA(Met) (R04773, EC 6.1.1.10). Catalysed by methionyl-tRNA synthetase: mflW37_0390.
* 2',3'-Cyclic GMP <=> Guanosine 3'-phosphate. 2',3'-Cyclic GMP + H2O <=> Guanosine 3'-phosphate (R05135, EC 3.1.4.16). Catalysed by 2',3'-cyclic-nucleotide 2'-phosphodiesterase: mflW37_2450.
* (R)-Lipoate <=> Lipoyl-AMP. ATP + (R)-Lipoate <=> Diphosphate + Lipoyl-AMP (R07770, EC 6.3.1.20). Catalysed by lipoate---protein ligase: mflW37_0410.
* scyllo-Inositol <=> 2,4,6/3,5-Pentahydroxycyclohexanone. scyllo-Inositol + NADP+ <=> 2,4,6/3,5-Pentahydroxycyclohexanone + NADPH + H+ (R09954, EC 1.1.1.-). Catalysed by scyllo-inositol 2-dehydrogenase (NADP+): mflW37_2140.
* (R)-Lipoate <=> Enzyme N6-(lipoyl)lysine. ATP + (R)-Lipoate + [Lipoyl-carrier protein]-L-lysine <=> Protein N6-(lipoyl)lysine + AMP + Diphosphate (R11143, EC 6.3.1.20). Catalysed by lipoate---protein ligase: mflW37_0410.
* Acyl-[acyl-carrier protein] <=> Acyl phosphate. Acyl-[acyl-carrier protein] + Orthophosphate <=> Acyl phosphate + Acyl-carrier protein (R12240, EC 2.3.1.274). Catalysed by phosphate acyltransferase: mflW37_2360.
* (R)-Lipoate <=> Lipoylprotein. ATP + (R)-Lipoate + Glycine cleavage system H <=> Lipoylprotein + AMP + Diphosphate (R12433, EC 6.3.1.20). Catalysed by lipoate---protein ligase: mflW37_0410.
* Dihydrolipoate <=> Dihydrolipoyl-AMP. ATP + Dihydrolipoate <=> Dihydrolipoyl-AMP + Diphosphate (R12434). Catalysed by lipoate---protein ligase: mflW37_0410.

[Other genes on the map]
* mflW37_1150: ATP synthase A chain [K02108]
* mflW37_1170: ATP synthase B chain [K02109]
* mflW37_1160: ATP synthase C chain [K02110]
* mflW37_1190: ATP synthase alpha chain [K02111; EC 7.1.2.2, 7.2.2.1]
* mflW37_1210: ATP synthase beta chain [K02112; EC 7.1.2.2, 7.2.2.1]
* mflW37_1180: ATP synthase delta chain [K02113]
* mflW37_1220: ATP synthase epsilon chain [K02114]
* mflW37_1200: ATP synthase gamma chain [K02115]
* mflW37_6920: Glucosamine-6-phosphate deaminase [K02564; EC 3.5.99.6]
* mflW37_7210: Glucosamine-6-phosphate deaminase [K02564; EC 3.5.99.6]

This pathway is Metabolic pathways - Mesoplasma florum W37.
KEGG pathway mfw01100

[Modules complete in this genome]
* Glycolysis, core module involving three-carbon compounds (M00002)
* PRPP biosynthesis, ribose-5P => PRPP (M00005)
* Glycolysis (Embden-Meyerhof pathway), glucose => pyruvate (M00001)
* F-type ATPase, prokaryotes and chloroplasts (M00157)
* Phosphate acetyltransferase-acetate kinase pathway, acetyl-CoA => acetate (M00579)
* Pyruvate oxidation, pyruvate => acetyl-CoA (M00307)
